Amino acids and related molecules in an organism or community that the file does not name
Subsystem of GCF_051064475.1 (pascalaldo/bigg_models_data), a genome-scale metabolic model of an organism or community that the file does not name. It holds 7 reactions and 7 genes.
The model file names no subsystems; reactions are grouped by the subsystem or pathway that their identifiers have in BiGG, VMH, KEGG or MetaCyc, so a group may be only a fragment of its pathway.

1. D alanyl aminopeptidase, EC 3.4.13.22
   D-Alanyl-D-alanine + H2O → 2 D-Alanine  (extracellular space)
   Genes: CLOINNGCF_051064475_00825

2. Imidazole glycerol 3 phosphate synthase, EC 2.4.2.-, 4.1.3.-
   L-Glutamine + 5-[(5-phospho-1-deoxyribulos-1-ylamino)methylideneamino]-1-(5-phosphoribosyl)imidazole-4-carboxamide → 5-Amino-1-(5-Phospho-D-ribosyl)imidazole-4-carboxamide + D-erythro-1-(Imidazol-4-yl)glycerol 3-phosphate + L-Glutamate + H+  (cytosol)
   Genes: CLOINNGCF_051064475_16065

3. Imidazoleglycerol phosphate dehydratase, EC 4.2.1.19
   D-erythro-1-(Imidazol-4-yl)glycerol 3-phosphate → H2O + 3-(Imidazol-4-yl)-2-oxopropyl phosphate  (cytosol)
   Genes: CLOINNGCF_051064475_16080

4. Histidinol phosphate transaminase, EC 2.6.1.9
   L-Glutamate + 3-(Imidazol-4-yl)-2-oxopropyl phosphate ⇌ 2-Oxoglutarate + L-Histidinol phosphate  (cytosol)
   Genes: CLOINNGCF_051064475_16075

5. Ornithine carbamoyltransferase, EC 2.1.3.3
   Carbamoyl phosphate + L Ornithine ⇌ L-Citrulline + H+ + Phosphate  (cytosol)
   Genes: CLOINNGCF_051064475_13310

6. L methionine S oxide reductase  trdrd, EC 1.8.4.13, 1.8.4.14
   L Methionine S oxide + Reduced thioredoxin → H2O + L-Methionine + Oxidized thioredoxin  (cytosol)
   Genes: CLOINNGCF_051064475_00115 or CLOINNGCF_051064475_11765

7. L methionine S oxide reductase  H2O2
   Hydrogen peroxide + L-Methionine → H2O + L Methionine S oxide  (cytosol)
   Genes: CLOINNGCF_051064475_00115